Atrazine degradation in Sideroxydans lithotrophicus (strain ES-1)
Subsystem of Path2Models BMID000000140387, a genome-scale metabolic model of Sideroxydans lithotrophicus (strain ES-1). It holds 1 reaction and 2 genes.
The model assigns no subsystems; reactions are grouped by the KEGG pathway of their KEGG reaction, so a group may be only a fragment of its pathway. Arrows are two-way because the pipeline did not curate directions.

1. urea-1-carboxylate amidohydrolase (MNXR681_i), EC 3.5.1.54
   3 H(+) + urea-1-carboxylate + H2O <=> 2 CO(2) + 2 NH4(+)  (intracellular)
   Genes: Slit_0081 or MetaCyc_GH9F_81_MONOMER
   KEGG R00005

Genes: Slit_0081, MetaCyc_GH9F_81_MONOMER